33038.0 (lanl/friendlyNets): Exchange and demand reactions
Organism: Mediterraneibacter gnavus
98 reactions.

Boundary reactions, extracellular space, both ways: H+; Fumarate; Succinate; L-methionine R-oxide; Pb; L-alanylglycine; ala-L-Thr-L; PPi; ala-L-glu-L; Salicin; Cd2+; Cbl; GLUM; D-Fructose; Glycerol-3-phosphate; L-Glutamate; Na+; Cu2+; D-Mannitol; chromate; Cys-Gly; NH3; Ni2+; Maltose; K+; Nicotinamide ribonucleotide; Gly-Met; Phosphate; L-Methionine; Zn2+; ala-L-asp-L; Sucrose; Melibiose; Dulcose; Gly-Phe; Spermidine; Xylose; Ferrichrome; D-Methionine; L-Aspartate; N-Acetyl-D-glucosamine; L-Alanine; Gly-Cys; Ursin; Putrescine; XAN; Gly-Gln; Riboflavin; L-Arabinose; Amylotriose; Sorbitol; D-Alanine; D-Mannose; Fe2+; Thyminose; Formate; Gly-Tyr; Co2+; Mn2+; L-Methionine S-oxide; Hg2+; Ala-Leu; gly-asp-L; D-Glucose; TRHL; D-Ribose; gly-pro-L; Mg; Maltohexaose; Gly-Leu; BIOT; L-Ascorbate; Vitamin B12; gly-glu-L; Ala-Gln; Uracil; met-L-ala-L; gly-asn-L; Ala-His; CELB; Ciliatine; Calomide; Cl-; H2O; fe3; O2; CO2.
Boundary reactions, cytosol, leaves the system: Biomass; glycogen(n-1); S-Adenosyl-4-methylthio-2-oxobutanoate.
Boundary reactions, extracellular space, enters the system: Thiamin; Folate; GSH; Ca2+; Heme; Dephospho-CoA; 1,2-Diacyl-sn-glycerol dioctadecanoyl.
Boundary reactions, extracellular space, leaves the system: 7-8-Diaminononanoate.